Nucleotide Salvage Pathway in an organism or community that the file does not name
Subsystem of SRR9222056.asm1 (Gibbons-Lab/2021_microbiome_course_data), a genome-scale metabolic model of an organism or community that the file does not name. It holds 121 reactions and 60 genes.
The model file names no subsystems; reactions are grouped by the subsystem or pathway that their identifiers have in BiGG, VMH, KEGG or MetaCyc, so a group may be only a fragment of its pathway.

1. 2',3'-cyclic-nucleotide phosphodiesterase (UMP) (periplasm) (23PDE2pp), EC 3.1.4.16
   2',3'-Cyclic UMP + H2O → 3 UMP + H+  (periplasm)
   Genes: k79_21_92

2. 3'-nucleotidase (UMP) (periplasm) (3NTD2pp), EC 3.1.3.6
   3 UMP + H2O → Phosphate + Uridine  (periplasm)
   Genes: k79_21_92 or k79_55_72

3. 2',3'-cyclic-nucleotide phosphodiesterase (CMP) (periplasm) (23PDE4pp), EC 3.1.4.16
   2',3'-Cyclic CMP + H2O → 3 CMP + H+  (periplasm)
   Genes: k79_21_92

4. 3'-nucleotidase (CMP) (periplasm) (3NTD4pp), EC 3.1.3.6
   3 CMP + H2O → Cytidine + Phosphate  (periplasm)
   Genes: k79_158_48 or k79_21_92 or k79_55_72

5. 2',3'-cyclic-nucleotide phosphodiesterase (AMP) (periplasm) (23PDE7pp), EC 3.1.4.16
   2',3'-Cyclic AMP + H2O → 3 AMP + H+  (periplasm)
   Genes: k79_21_92

6. 3'-nucleotidase (AMP) (periplasm) (3NTD7pp), EC 3.1.3.6
   3 AMP + H2O → Adenosine + Phosphate  (periplasm)
   Genes: k79_158_48 or k79_21_92 or k79_55_72

7. 2',3'-cyclic-nucleotide phosphodiesterase (GMP) (periplasm) (23PDE9pp), EC 3.1.4.16
   2',3'-Cyclic GMP + H2O → Guanosine 3 phosphate + H+  (periplasm)
   Genes: k79_21_92

8. 3'-nucleotidase (GMP) (periplasm) (3NTD9pp), EC 3.1.3.6
   Guanosine 3 phosphate + H2O → Guanosine + Phosphate  (periplasm)
   Genes: k79_21_92 or k79_55_72

9. Adenylate kinase (ADK1), EC 2.7.4.3
   AMP + ATP ⇌ 2 ADP  (cytosol)
   Genes: k79_125_56

10. Adentylate kinase (GTP) (ADK3), EC 2.7.4.10, 2.7.4.4
   AMP + GTP ⇌ ADP + GDP  (cytosol)
   Genes: k79_125_56 or k79_79_10

11. Adenylate cyclase (ADNCYC), EC 4.6.1.1
   ATP → CAMP + Diphosphate  (cytosol)
   Genes: k79_131_67

12. 3',5'-cyclic-nucleotide phosphodiesterase (PDE1), EC 3.1.4.17, 3.1.4.53
   CAMP + H2O → AMP + H+  (cytosol)
   Genes: k79_110_25 or k79_45_61

13. ADPribose diphosphatase (ADPRDP), EC 3.6.1.13
   ADPribose + H2O → AMP + 2 H+ + Alpha-D-Ribose 5-phosphate  (cytosol)
   Genes: k79_103_75 or k79_125_81 or k79_21_55

14. Ap4A synthetase (AP4AS), EC 2.7.7
   2 ATP + H+ → P1,P4-Bis(5'-adenosyl) tetraphosphate + Diphosphate  (cytosol)
   Genes: k79_50_22

15. Ap4A hydrolase (AP4AH), EC 3.6.1.41
   P1,P4-Bis(5'-adenosyl) tetraphosphate + H2O → 2 ADP + 2 H+  (cytosol)

16. ATP amine hydrolysis (spontaneous) (ATPHs), EC 3.5.4.17, 3.5.4.18
   ATP + H2O + H+ → ITP + Ammonium  (cytosol)
   Genes: none (spontaneous)

17. Adentylate kinase (ITP) (ADK4)
   AMP + ITP ⇌ ADP + IDP  (cytosol)
   Genes: k79_125_56

18. Nucleoside-triphosphatase (ITP) (NTP10), EC 3.6.1.5
   H2O + ITP → H+ + IDP + Phosphate  (cytosol)
   Genes: k79_55_5

19. Nucleoside triphosphate pyrophosphorylase (itp) (NTPP9), EC 3.6.1.-, 3.6.1.8, 3.6.1.9
   H2O + ITP → H+ + IMP + Diphosphate  (cytosol)
   Genes: k79_93_12

20. 5'-nucleotidase (IMP) (NTD11), EC 3.1.3.5, 3.1.3.99
   H2O + IMP → Inosine + Phosphate  (cytosol)
   Genes: k79_158_48 or k79_79_118 or k79_7_10

21. Purine-nucleoside phosphorylase (Inosine) (PUNP5), EC 2.4.2.1, 2.4.2.15
   Inosine + Phosphate ⇌ Hypoxanthine + Alpha-D-Ribose 1-phosphate  (cytosol)
   Genes: k79_79_61

22. Hypoxanthine phosphoribosyltransferase (Hypoxanthine) (HXPRT), EC 2.4.2.8
   Hypoxanthine + 5-Phospho-alpha-D-ribose 1-diphosphate → IMP + Diphosphate  (cytosol)
   Genes: k79_125_97 or k79_56_2

23. Purine-nucleoside phosphorylase (Deoxyinosine) (PUNP6), EC 2.4.2.1, 2.4.2.4
   Deoxyinosine + Phosphate ⇌ 2-Deoxy-D-ribose 1-phosphate + Hypoxanthine  (cytosol)
   Genes: k79_79_61

24. Deoxyuridine phosphorylase (DURIPP), EC 2.4.2.1, 2.4.2.2, 2.4.2.3, 2.4.2.4
   Deoxyuridine + Phosphate ⇌ 2-Deoxy-D-ribose 1-phosphate + Uracil  (cytosol)
   Genes: k79_79_48 or k79_79_61

25. Purine-nucleoside phosphorylase (Deoxyadenosine) (PUNP2), EC 2.4.2.1
   Deoxyadenosine + Phosphate ⇌ 2-Deoxy-D-ribose 1-phosphate + Adenine  (cytosol)
   Genes: k79_79_61

26. Purine-nucleoside phosphorylase (Deoxyguanosine) (PUNP4), EC 2.4.2.1, 2.4.2.4
   Deoxyguanosine + Phosphate ⇌ 2-Deoxy-D-ribose 1-phosphate + Guanine  (cytosol)
   Genes: k79_79_61

27. Thymidine phosphorylase (TMDPP), EC 2.4.2.2, 2.4.2.4
   Phosphate + Thymidine ⇌ 2-Deoxy-D-ribose 1-phosphate + Thymine  (cytosol)
   Genes: k79_79_48

28. Guanine deaminase (GUAD), EC 3.5.4.3
   Guanine + H2O + H+ → Ammonium + Xanthine  (cytosol)
   Genes: k79_103_7 or k79_69_4 or k79_82_27

29. Purine-nucleoside phosphorylase (Xanthosine) (PUNP7), EC 2.4.2.-, 2.4.2.1
   Phosphate + Xanthosine ⇌ Alpha-D-Ribose 1-phosphate + Xanthine  (cytosol)
   Genes: k79_79_61

30. Purine-nucleoside phosphorylase (Adenosine) (PUNP1), EC 2.4.2.1
   Adenosine + Phosphate ⇌ Adenine + Alpha-D-Ribose 1-phosphate  (cytosol)
   Genes: k79_79_61

31. Adenine deaminase (ADD), EC 3.5.4.2
   Adenine + H2O + H+ → Hypoxanthine + Ammonium  (cytosol)
   Genes: k79_82_26 or k79_86_34

32. Adenine phosphoribosyltransferase (ADPT), EC 2.4.2.7, 2.4.2.8
   Adenine + 5-Phospho-alpha-D-ribose 1-diphosphate → AMP + Diphosphate  (cytosol)
   Genes: k79_123_6 or k79_45_37 or k79_56_2 or k79_79_92

33. Purine-nucleoside phosphorylase (Guanosine) (PUNP3), EC 2.4.2.1, 2.4.2.15
   Guanosine + Phosphate ⇌ Guanine + Alpha-D-Ribose 1-phosphate  (cytosol)
   Genes: k79_79_61

34. Guanine phosphoribosyltransferase (GUAPRT), EC 2.4.2.22, 2.4.2.7, 2.4.2.8
   Guanine + 5-Phospho-alpha-D-ribose 1-diphosphate → GMP + Diphosphate  (cytosol)
   Genes: k79_125_97 or k79_45_37 or k79_56_2 or k79_79_92

35. Guanylate kinase (GMP:ATP) (GK1), EC 2.7.4.8
   ATP + GMP ⇌ ADP + GDP  (cytosol)
   Genes: k79_79_10

36. 5'-nucleotidase (GMP) (NTD9), EC 3.1.3.5
   GMP + H2O → Guanosine + Phosphate  (cytosol)
   Genes: k79_158_48 or k79_21_92 or k79_7_10

37. Pyrimidine-nucleoside phosphorylase (uracil) (PYNP2r), EC 2.4.2.2, 2.4.2.3
   Phosphate + Uridine ⇌ Alpha-D-Ribose 1-phosphate + Uracil  (cytosol)
   Genes: k79_79_48

38. Uracil phosphoribosyltransferase (UPPRT), EC 2.4.2.9
   5-Phospho-alpha-D-ribose 1-diphosphate + Uracil → Diphosphate + UMP  (cytosol)
   Genes: k79_125_97 or k79_159_6

39. 5'-nucleotidase (UMP) (NTD2), EC 3.1.3.5
   H2O + UMP → Phosphate + Uridine  (cytosol)
   Genes: k79_158_48 or k79_21_92 or k79_7_10

40. Uridine kinase  ATPUridine (URIK1), EC 2.7.1.213, 2.7.1.48
   ATP + Uridine → ADP + H+ + UMP  (cytosol)
   Genes: k79_10_14

41. UMP kinase (UMPK), EC 2.7.4.14, 2.7.4.22, 2.7.4.4
   ATP + UMP ⇌ ADP + UDP  (cytosol)
   Genes: k79_20_18 or k79_79_30 or (k79_20_18 and k79_79_30)

42. Uridine kinase (GTP:Uridine) (URIK2), EC 2.7.1.48
   GTP + Uridine → GDP + H+ + UMP  (cytosol)
   Genes: k79_10_14

43. Xanthine phosphoribosyltransferase (XPPT), EC 2.4.2.22, 2.4.2.8
   5-Phospho-alpha-D-ribose 1-diphosphate + Xanthine → Diphosphate + Xanthosine 5'-phosphate  (cytosol)
   Genes: k79_123_6 or k79_125_97 or k79_56_2

44. 5'-nucleotidase (XMP) (NTD10), EC 3.1.3.5
   H2O + Xanthosine 5'-phosphate → Phosphate + Xanthosine  (cytosol)
   Genes: k79_158_48 or k79_21_92 or k79_7_10

45. Cytosine deaminase (CSND), EC 3.5.4.1
   Cytosine + H2O + H+ → Ammonium + Uracil  (cytosol)
   Genes: k79_69_4

46. Cytidylate kinase (CMP) (CYTK1), EC 2.7.4.14, 2.7.4.25
   ATP + CMP ⇌ ADP + CDP  (cytosol)
   Genes: k79_79_30

47. Nucleoside-diphosphate kinase (ATP:CDP) (NDPK3), EC 2.7.4.6
   ATP + CDP ⇌ ADP + CTP  (cytosol)
   Genes: k79_108_83 or k79_125_56

48. Nucleoside-triphosphatase (CTP) (NTP5), EC 3.6.1.15, 3.6.1.5
   CTP + H2O → CDP + H+ + Phosphate  (cytosol)
   Genes: k79_55_5 or k79_93_13

49. Pyruvate kinase(4) (PYK4), EC 2.7.1.40
   CDP + H+ + Phosphoenolpyruvate → CTP + Pyruvate  (cytosol)
   Genes: k79_108_83

50. Nucleoside triphosphate pyrophosphorylase (ctp) (NTPP4), EC 3.6.1.65, 3.6.1.8, 3.6.1.9
   CTP + H2O → CMP + H+ + Diphosphate  (cytosol)
   Genes: k79_103_75

51. Ribonucleoside triphosphate reductase  CTP (RNTR3), EC 1.17.4.2
   CTP + Reduced thioredoxin → DCTP + H2O + Oxidized thioredoxin  (cytosol)
   Genes: k79_125_166 or k79_147_35 or k79_153_9 or (k79_147_28 and k79_147_35)

52. DCTP deaminase (DCTPD), EC 3.5.4.13
   DCTP + H2O + H+ → DUTP + Ammonium  (cytosol)
   Genes: k79_69_4

53. DUTP diphosphatase (DUTPDP), EC 3.6.1.-, 3.6.1.23, 3.6.1.9
   DUTP + H2O → DUMP + H+ + Diphosphate  (cytosol)
   Genes: k79_103_75

54. 5'-nucleotidase (dUMP) (NTD1), EC 3.1.3.5, 3.1.3.89
   DUMP + H2O → Deoxyuridine + Phosphate  (cytosol)
   Genes: k79_158_48 or k79_21_92

55. Deoxyuridine kinase (ATP:Deoxyuridine) (DURIK1), EC 2.7.1.145, 2.7.1.21
   ATP + Deoxyuridine → ADP + DUMP + H+  (cytosol)
   Genes: k79_45_64

56. Thymidylate synthase (TMDS), EC 2.1.1.45
   DUMP + 5,10-Methylenetetrahydrofolate → 7,8-Dihydrofolate + DTMP  (cytosol)
   Genes: k79_79_54

57. DTMP kinase (DTMPK), EC 2.7.4.12, 2.7.4.13, 2.7.4.9
   ATP + DTMP ⇌ ADP + DTDP  (cytosol)
   Genes: k79_58_10

58. Nucleoside-diphosphate kinase (ATP:dTDP) (NDPK4), EC 2.7.4.6
   ATP + DTDP ⇌ ADP + DTTP  (cytosol)
   Genes: k79_125_56

59. Nucleoside triphosphate pyrophosphorylase (dttp) (NTPP7), EC 3.6.1.19, 3.6.1.9
   DTTP + H2O → DTMP + H+ + Diphosphate  (cytosol)
   Genes: k79_103_75 or k79_123_59

60. 5'-nucleotidase (dTMP) (NTD5), EC 3.1.3.35, 3.1.3.5, 3.1.3.89
   DTMP + H2O → Phosphate + Thymidine  (cytosol)
   Genes: k79_158_48 or k79_21_92

61. Thymidine kinase (ATP:thymidine) (TMDK1), EC 2.7.1.145, 2.7.1.21
   ATP + Thymidine → ADP + DTMP + H+  (cytosol)
   Genes: k79_45_64

62. Uridylate kinase (dUMP) (URIDK2r), EC 2.7.4.13, 2.7.4.4, 2.7.4.9
   ATP + DUMP ⇌ ADP + DUDP  (cytosol)
   Genes: k79_20_18 or k79_58_10 or k79_79_30

63. Nucleoside-diphosphate kinase (ATP:dUDP) (NDPK6), EC 2.7.4.6
   ATP + DUDP ⇌ ADP + DUTP  (cytosol)
   Genes: k79_125_56

64. Nucleoside-diphosphate kinase (ATP:dCDP) (NDPK7), EC 2.7.4.6
   ATP + DCDP ⇌ ADP + DCTP  (cytosol)
   Genes: k79_125_56

65. Nucleoside triphosphate pyrophosphorylase (dctp) (NTPP3), EC 3.6.1.12, 3.6.1.65, 3.6.1.9
   DCTP + H2O → DCMP + H+ + Diphosphate  (cytosol)
   Genes: k79_103_75

66. Cytidylate kinase (dCMP) (CYTK2), EC 2.7.4.13, 2.7.4.14, 2.7.4.25
   ATP + DCMP ⇌ ADP + DCDP  (cytosol)
   Genes: k79_79_30

67. 5'-nucleotidase (dCMP) (NTD3), EC 3.1.3.5, 3.1.3.89
   DCMP + H2O → Deoxycytidine + Phosphate  (cytosol)
   Genes: k79_158_48 or k79_21_92

68. Deoxycytidine deaminase (DCYTD), EC 3.5.4.5
   Deoxycytidine + H2O + H+ → Deoxyuridine + Ammonium  (cytosol)
   Genes: k79_69_4 or k79_93_55

69. Ribonucleoside-triphosphate reductase (CTP) (flavodoxin) (RNTR3c)
   CTP + Flavodoxin (reduced) - obsolete → DCTP + Flavodoxin (oxidized) - obsolete + H2O  (cytosol)
   Genes: k79_147_35 or (k79_147_28 and k79_147_35)

70. Ribonucleoside-diphosphate reductase (CDP) (RNDR3), EC 1.17.4.1
   CDP + Reduced thioredoxin → DCDP + H2O + Oxidized thioredoxin  (cytosol)
   Genes: k79_125_166 or k79_153_9 or k79_20_22 or (k79_125_166 and k79_20_22) or (k79_153_9 and k79_20_22) or (k79_20_21 and k79_20_22)

71. Ribonucleoside-diphosphate reductase (CDP) (glutaredoxin) (RNDR3b)
   CDP + Glutaredoxin (reduced) → DCDP + Glutaredoxin (oxidized) + H2O  (cytosol)
   Genes: k79_20_22 or (k79_20_21 and k79_20_22)

72. Deoxyadenylate kinase (DADK), EC 2.7.4.11, 2.7.4.13, 2.7.4.3
   ATP + DAMP ⇌ ADP + DADP  (cytosol)
   Genes: k79_125_56

73. Nucleoside-diphosphate kinase (ATP:dADP) (NDPK8), EC 2.7.4.6
   ATP + DADP ⇌ ADP + DATP  (cytosol)
   Genes: k79_125_56

74. DATP amine hydrolysis (spontaneous) (DATPHs)
   DATP + H2O + H+ → DITP(4-) + Ammonium  (cytosol)
   Genes: none (spontaneous)

75. Nucleoside triphosphate pyrophosphorylase (ditp) (NTPP10), EC 3.6.1.-, 3.6.1.66
   DITP(4-) + H2O → DIMP C10H12N4O7P + H+ + Diphosphate  (cytosol)
   Genes: k79_93_12

76. 5'-nucleotidase (dIMP) (NTD12)
   DIMP C10H12N4O7P + H2O → Deoxyinosine + Phosphate  (cytosol)
   Genes: k79_158_48

77. Diguanylate cyclase (DGUNC)
   2 GTP → Cyclic diguanosine monophosphate + 2 Diphosphate  (cytosol)
   Genes: k79_123_10 or k79_45_61 or k79_50_32 or k79_50_37 or k79_63_3 or k79_93_122 or k79_95_119

78. GTP diphosphohydrolase (GTPH1), EC 3.6.1.5
   GTP + 2 H2O → GMP + 2 H+ + 2 Phosphate  (cytosol)
   Genes: k79_79_91

79. GTP amine hydrolysis (spontaneous) (GTPHs)
   GTP + H2O + H+ → Ammonium + XTP  (cytosol)
   Genes: none (spontaneous)

80. Nucleoside triphosphate pyrophosphorylase (xtp) (NTPP11), EC 3.6.1.-, 3.6.1.66
   H2O + XTP → H+ + Diphosphate + Xanthosine 5'-phosphate  (cytosol)
   Genes: k79_93_12

81. Guanylate cyclase (GUACYC), EC 4.6.1.1, 4.6.1.2
   GTP → 3',5'-Cyclic GMP + Diphosphate  (cytosol)
   Genes: k79_45_61 or k79_63_3 or k79_93_122 or k79_95_119

82. 3',5'-cyclic-nucleotide phosphodiesterase (PDE4), EC 3.1.4.17, 3.1.4.35
   3',5'-Cyclic GMP + H2O → GMP + H+  (cytosol)
   Genes: k79_110_25 or k79_123_67 or k79_45_61 or k79_50_9

83. Linear diguanylate phosphodiesterase (LDGUNPD)
   5-Phosphoguanylyl(3->5)guanosine + H2O → 2 GMP + H+  (cytosol)
   Genes: k79_45_61

84. Nucleoside-diphosphate kinase (ATP:GDP) (NDPK1), EC 2.7.4.6
   ATP + GDP ⇌ ADP + GTP  (cytosol)
   Genes: k79_108_83 or k79_125_56

85. Nucleoside-diphosphate kinase (ATP:UDP) (NDPK2), EC 2.7.4.6
   ATP + UDP ⇌ ADP + UTP  (cytosol)
   Genes: k79_125_56

86. Nucleoside triphosphate pyrophosphorylase (utp) (NTPP8), EC 3.6.1.8, 3.6.1.9
   H2O + UTP → H+ + Diphosphate + UMP  (cytosol)
   Genes: k79_123_59

87. Ribonucleoside triphosphate reductase  UTP (RNTR4), EC 1.17.4.2
   Reduced thioredoxin + UTP → DUTP + H2O + Oxidized thioredoxin  (cytosol)
   Genes: k79_125_166 or k79_147_35 or k79_153_9 or (k79_147_28 and k79_147_35)

88. Ribonucleoside-triphosphate reductase (UTP) (flavodoxin) (RNTR4c)
   Flavodoxin (reduced) - obsolete + UTP → DUTP + Flavodoxin (oxidized) - obsolete + H2O  (cytosol)
   Genes: k79_147_35 or (k79_147_28 and k79_147_35)

89. Nicotinate-nucleotide adenylyltransferase (NNATr), EC 2.7.7.1, 2.7.7.18
   ATP + H+ + Nicotinate D-ribonucleotide ⇌ Deamino-NAD+ + Diphosphate  (cytosol)
   Genes: k79_10_11

90. 5'-nucleotidase (dUMP) (NTD1pp), EC 3.1.3.5, 3.1.3.89
   DUMP + H2O → Deoxyuridine + Phosphate  (periplasm)
   Genes: k79_21_92

91. 5'-nucleotidase (UMP) (NTD2pp), EC 3.1.3.5
   H2O + UMP → Phosphate + Uridine  (periplasm)
   Genes: k79_21_92 or k79_55_72

92. 5'-nucleotidase (dCMP) (NTD3pp), EC 3.1.3.5, 3.1.3.89
   DCMP + H2O → Deoxycytidine + Phosphate  (periplasm)
   Genes: k79_21_92

93. 5'-nucleotidase (CMP) (NTD4), EC 3.1.3.5, 3.1.3.91
   CMP + H2O → Cytidine + Phosphate  (cytosol)
   Genes: k79_158_48 or k79_21_92 or k79_7_10

94. Cytidine deaminase (CYTD), EC 3.5.4.5
   Cytidine + H2O + H+ → Ammonium + Uridine  (cytosol)
   Genes: k79_93_55

95. ATP:cytidine 5'-phosphotransferase (CYTDK1), EC 2.7.1.213, 2.7.1.48
   ATP + Cytidine → ADP + CMP + H+  (cytosol)
   Genes: k79_10_14

96. Cytidine kinase (GTP) (CYTDK2), EC 2.7.1.213, 2.7.1.48
   Cytidine + GTP → CMP + GDP + H+  (cytosol)
   Genes: k79_10_14

97. 5'-nucleotidase (dTMP) (NTD5pp), EC 3.1.3.35, 3.1.3.5, 3.1.3.89
   DTMP + H2O → Phosphate + Thymidine  (periplasm)
   Genes: k79_21_92

98. 5'-nucleotidase (dAMP) (NTD6), EC 3.1.3.5, 3.1.3.89
   DAMP + H2O → Deoxyadenosine + Phosphate  (cytosol)
   Genes: k79_158_48 or k79_21_92 or k79_7_10

99. Deoxyadenosine deaminase (DADA), EC 3.5.4.4
   Deoxyadenosine + H2O + H+ → Deoxyinosine + Ammonium  (cytosol)
   Genes: k79_69_4

100. 5'-nucleotidase (dAMP) (NTD6pp), EC 3.1.3.5, 3.1.3.89
   DAMP + H2O → Deoxyadenosine + Phosphate  (periplasm)
   Genes: k79_21_92

101. 5'-nucleotidase (AMP) (NTD7), EC 3.1.3.5
   AMP + H2O → Adenosine + Phosphate  (cytosol)
   Genes: k79_158_48 or k79_21_92 or k79_79_118 or k79_7_10

102. Adenosine deaminase (ADA), EC 3.5.4.4
   Adenosine + H2O + H+ → Inosine + Ammonium  (cytosol)
   Genes: k79_69_4 or k79_82_27

103. Adenosine kinase (ADNK1), EC 2.7.1.20, 2.7.1.74
   Adenosine + ATP → ADP + AMP + H+  (cytosol)
   Genes: k79_125_56 or k79_69_1

104. Nucleoside-triphosphatase (GTP) (NTP3), EC 3.6.1.15, 3.6.1.5, 3.6.5.1, 3.6.5.2, 3.6.5.3, 3.6.5.4, 3.6.5.5, 3.6.5.6
   GTP + H2O → GDP + H+ + Phosphate  (cytosol)
   Genes: k79_125_32 or k79_50_5 or k79_55_5 or k79_93_20 or (k79_125_32 and k79_125_33 and k79_93_12)

105. Nucleoside triphosphate pyrophosphorylase (gtp) (NTPP2), EC 3.6.1.-, 3.6.1.8, 3.6.1.9
   GTP + H2O → GMP + H+ + Diphosphate  (cytosol)
   Genes: k79_103_75 or k79_20_22

106. Pyruvate kinase(2) (PYK2), EC 2.7.1.40
   H+ + Phosphoenolpyruvate + UDP → Pyruvate + UTP  (cytosol)
   Genes: k79_108_83

107. Pyruvate kinase(3) (PYK3), EC 2.7.1.40
   GDP + H+ + Phosphoenolpyruvate → GTP + Pyruvate  (cytosol)
   Genes: k79_108_83

108. Ribonucleoside-diphosphate reductase (ADP) (RNDR1), EC 1.17.4.1
   ADP + Reduced thioredoxin → DADP + H2O + Oxidized thioredoxin  (cytosol)
   Genes: k79_125_166 or k79_153_9 or k79_20_22 or (k79_125_166 and k79_20_22) or (k79_153_9 and k79_20_22) or (k79_20_21 and k79_20_22)

109. Ribonucleoside-diphosphate reductase (ADP) (glutaredoxin) (RNDR1b)
   ADP + Glutaredoxin (reduced) → DADP + Glutaredoxin (oxidized) + H2O  (cytosol)
   Genes: k79_20_22 or (k79_20_21 and k79_20_22)

110. Ribonucleoside-diphosphate reductase (GDP) (RNDR2), EC 1.17.4.1
   GDP + Reduced thioredoxin → DGDP + H2O + Oxidized thioredoxin  (cytosol)
   Genes: k79_125_166 or k79_153_9 or k79_20_22 or (k79_125_166 and k79_20_22) or (k79_153_9 and k79_20_22) or (k79_20_21 and k79_20_22)

111. Deoxyguanylate kinase (dGMP:ATP) (DGK1), EC 2.7.4.12, 2.7.4.13, 2.7.4.8
   ATP + DGMP ⇌ ADP + DGDP  (cytosol)
   Genes: k79_79_10

112. Nucleoside-diphosphate kinase (ATP:dGDP) (NDPK5), EC 2.7.4.6
   ATP + DGDP ⇌ ADP + DGTP  (cytosol)
   Genes: k79_125_56

113. Nucleoside triphosphate pyrophosphorylase (dgtp) (NTPP1), EC 3.6.1.-, 3.6.1.19, 3.6.1.9
   DGTP + H2O → DGMP + H+ + Diphosphate  (cytosol)
   Genes: k79_103_75

114. 5'-nucleotidase (dGMP) (NTD8), EC 3.1.3.5, 3.1.3.89
   DGMP + H2O → Deoxyguanosine + Phosphate  (cytosol)
   Genes: k79_158_48 or k79_21_92 or k79_7_10

115. Ribonucleoside-diphosphate reductase (GDP) (glutaredoxin) (RNDR2b)
   GDP + Glutaredoxin (reduced) → DGDP + Glutaredoxin (oxidized) + H2O  (cytosol)
   Genes: k79_20_22 or (k79_20_21 and k79_20_22)

116. Ribonucleoside-diphosphate reductase (UDP) (RNDR4), EC 1.17.4.1
   Reduced thioredoxin + UDP → DUDP + H2O + Oxidized thioredoxin  (cytosol)
   Genes: k79_125_166 or k79_153_9 or k79_20_22 or (k79_125_166 and k79_20_22) or (k79_153_9 and k79_20_22) or (k79_20_21 and k79_20_22)

117. Ribonucleoside-diphosphate reductase (UDP) (glutaredoxin) (RNDR4b)
   Glutaredoxin (reduced) + UDP → DUDP + Glutaredoxin (oxidized) + H2O  (cytosol)
   Genes: k79_20_22 or (k79_20_21 and k79_20_22)

118. Ribonucleoside triphosphate reductase  ATP (RNTR1), EC 1.17.4.2
   ATP + Reduced thioredoxin → DATP + H2O + Oxidized thioredoxin  (cytosol)
   Genes: k79_125_166 or k79_147_35 or k79_153_9 or (k79_147_28 and k79_147_35)

119. Ribonucleoside-triphosphate reductase (ATP) (flavodoxin) (RNTR1c)
   ATP + Flavodoxin (reduced) - obsolete → DATP + Flavodoxin (oxidized) - obsolete + H2O  (cytosol)
   Genes: k79_147_35 or (k79_147_28 and k79_147_35)

120. Ribonucleoside triphosphate reductase  GTP (RNTR2), EC 1.17.4.2
   GTP + Reduced thioredoxin → DGTP + H2O + Oxidized thioredoxin  (cytosol)
   Genes: k79_125_166 or k79_147_35 or k79_153_9 or (k79_147_28 and k79_147_35)

121. Ribonucleoside-triphosphate reductase (GTP) (flavodoxin) (RNTR2c)
   Flavodoxin (reduced) - obsolete + GTP → DGTP + Flavodoxin (oxidized) - obsolete + H2O  (cytosol)
   Genes: k79_147_35 or (k79_147_28 and k79_147_35)